Purine metabolism (De novo) in an organism or community that the file does not name
Subsystem of SRR9275455.asm1 (Gibbons-Lab/2021_microbiome_course_data), a genome-scale metabolic model of an organism or community that the file does not name. It holds 3 reactions and 4 genes.
The model file names no subsystems; reactions are grouped by the subsystem or pathway that their identifiers have in BiGG, VMH, KEGG or MetaCyc, so a group may be only a fragment of its pathway.

1. Phosphoribosylamine---glycine ligase, EC 6.3.4.13
   ATP + Glycine + 5-Phospho-beta-D-ribosylamine <=> ADP + N1-(5-Phospho-D-ribosyl)glycinamide + H+ + Phosphate  (cytosol)
   Genes: k141_39_32

2. Phosphoribosylformylglycinamidine cyclo-ligase, EC 6.3.3.1
   ATP + 2-(Formamido)-N1-(5-phospho-D-ribosyl)acetamidine => ADP + 5-amino-1-(5-phospho-D-ribosyl)imidazole + Phosphate + H+  (cytosol)
   Genes: k141_39_33

3. Phosphoribosylaminoimidazole carboxylase  ATP dependent
   5-amino-1-(5-phospho-D-ribosyl)imidazole + ATP + CO2 + H2O => 5-amino-1-(5-phospho-D-ribosyl)imidazole-4-carboxylate + ADP + 2 H+ + Phosphate  (cytosol)
   Genes: k141_39_25 and k141_39_26

Genes: k141_39_25, k141_39_26, k141_39_32, k141_39_33